One subsystem of Genome-scale model of Yarrowia lipolytica W29 (yhong075-sketch/iyali26_gem), a genome-scale metabolic model of Yarrowia lipolytica: 14 reactions and 20 genes.

reaction | equation | compartment | EC | gene rule | PMID
ATP:D-glucosamine 6-phosphotransferase | ATP + D-glucosamine → H+_p+1 + ADP + alpha-D-glucosamine 6-phosphate | cytoplasm | 2.7.1.1, 2.7.1.- | COBRAProtein414 [YALI1B29133g] or YALI1_E18539g [YALI1E18539g] or COBRAProtein971 [YALI1E24028g] | -
glutamine-fructose-6-phosphate transaminase | L-glutamine + D-fructose 6-phosphate + 2 H+_p+1 → L-glutamate + alpha-D-glucosamine 6-phosphate | cytoplasm | 2.6.1.16 | YALI1_B27874g [YALI1B27874g] | -
glucosamine-6-phosphate deaminase | H2O + alpha-D-glucosamine 6-phosphate → ammonium + D-fructose 6-phosphate + 2 H+_p+1 | cytoplasm | 3.5.99.6 | YALI1_C01965g [YALI1C01965g] | -
phosphoglucosamine mutase | alpha-D-glucosamine 1-phosphate + H+_p+1 ⇌ alpha-D-glucosamine 6-phosphate | cytoplasm | 5.4.2.10, 5.4.2.3 | YALI1_E35005g [YALI1E35005g] | -
N-acetylglucosamine-6-phosphate synthase | acetyl-CoA + alpha-D-glucosamine 6-phosphate ⇌ coenzyme A + N-acetyl-D-glucosamine 6-phosphate | cytoplasm | 2.3.1.4 | YALI1_D25450g [YALI1D25450g] | -
phosphoacetylglucosamine mutase | N-acetyl-D-glucosamine 6-phosphate ⇌ N-acetyl-alpha-D-glucosamine 1-phosphate | cytoplasm | 5.4.2.3 | YALI1_E35005g [YALI1E35005g] | -
UDP-N-acetylglucosamine diphosphorylase | UTP + N-acetyl-alpha-D-glucosamine 1-phosphate ⇌ 2 H+_p+1 + diphosphate + UDP-N-acetyl-alpha-D-glucosamine | cytoplasm | 2.7.7.23 | YALI1_E03762g [YALI1E03762g] | -
UTP:N-acetyl-alpha-D-glucosamine-1-phosphate uridylyltransferase | H+_p+1 + UTP + N-acetyl-alpha-D-glucosamine 1-phosphate → diphosphate + UDP-N-acetyl-D-glucosamine | cytoplasm | 2.7.7.23 | YALI1_E03762g [YALI1E03762g] | -
chitin synthase | UDP-N-acetyl-alpha-D-glucosamine → H+_p+1 + UDP + chitin | cytoplasm | 2.4.1.16 | YALI1_B21313g [YALI1B21313g] or YALI1_D34288g [YALI1D34288g] or YALI1_D04055g [YALI1D04055g] or YALI1_C33406g [YALI1C33406g] or COBRAProtein239 [YALI1E13223g] or COBRAProtein240 [YALI1E26181g] or YALI1_F36415g [YALI1F36415g] | -
chitin deacetylase | H2O [cytoplasm] + chitin [cytoplasm] → H+_p+1 [cytoplasm] + acetate [cytoplasm] + chitosan [endosome] | several | 3.5.1.41 | YALI1_F38476g [YALI1F38476g] | -
[1,4-(N-Acetyl-beta-D-glucosaminyl)]n glycanohydrolase | H2O + chitin → N-Acetyl-D-Glucosamine | cytoplasm | 3.2.1.14 | YALI1_A02198g [YALI1A02198g] or YALI1_D28351g [YALI1D28351g] or YALI1_F06904g [YALI1F06904g] | -
N-Acetyl-D-Glucosamine kinase | ATP + N-Acetyl-D-Glucosamine → ADP + N-acetyl-D-glucosamine 6-phosphate | cytoplasm | 2.7.1.162 | - | -
N-Acetyl-D-glucosamine-6-phosphate amidohydrolase | H2O + N-acetyl-D-glucosamine 6-phosphate → acetate + alpha-D-glucosamine 6-phosphate | cytoplasm | 3.5.1.25 | YALI1_E23988g [YALI1E23988g] | -
N-Acetyl-D-glucosamine 1-phosphate 1,6-phosphomutase | N-acetyl-D-glucosamine 6-phosphate ⇌ N-acetyl-alpha-D-glucosamine 1-phosphate | cytoplasm | 5.4.2.3 | YALI1_E35005g [YALI1E35005g] | -

Subsystem: Amino sugar and nucleotide sugar metabolism